Phenylalanine Metabolism (SMP0424817)

Organism: Providencia rustigianii DSM 4541
Category: Metabolite Pathway / Metabolic
Propagated by homology from SMP0000938

Summary:
The pathways of the metabolism of phenylalaline begins with the conversion of chorismate to prephenate through a P-protein (chorismate mutase:pheA). Prephenate then interacts with a hydrogen ion through the same previous enzyme resulting in a release of carbon dioxide, water and a phenolpyruvic acid. Three enzymes those enconde by tyrB, aspC and ilvE are involved in catalyzing the third step of these pathways, all three can contribute to the synthesis of phenylalanine: only tyrB and aspC contribute to biosynthesis of tyrosine. Phenolpyruvic acid can also be obtained from a reversivle reaction with ammonia, a reduced acceptor and a D-amino acid dehydrogenase, resulting in a water, an acceptor and a D-phenylalanine, which can be then transported into the periplasmic space by aromatic amino acid exporter. L-phenylalanine also interacts in two reversible reactions, one involved with oxygen through a catalase peroxidase resulting in a carbon dioxide and 2-phenylacetamide. The other reaction involved an interaction with oxygen through a phenylalanine aminotransferase resulting in a oxoglutaric acid and phenylpyruvic acid. L-phenylalanine can be imported into the cytoplasm through an aromatic amino acid:H+ symporter AroP. The compound can also be imported into the periplasmic space through a transporter: L-amino acid efflux transporter.